A KEGG organism pathway
Organism: Chlamydia trachomatis G/9301 (Prokaryotes > Bacteria > Chlamydiota > Chlamydia)
Projected from a reference pathway through KEGG orthologs, so not all of it need apply to this organism.

## Reaction sequence 1
(1) Pyruvate + Thiamin diphosphate => 2-(alpha-Hydroxyethyl)thiamine diphosphate. Pyruvate + Thiamin diphosphate <=> 2-(alpha-Hydroxyethyl)thiamine diphosphate + CO2 (R00014, EC 1.2.4.1). Catalysed by pyruvate dehydrogenase E1 component subunit alpha: CTG9301_01260; pyruvate dehydrogenase E1 component subunit beta: CTG9301_01265.
(2) 2-(alpha-Hydroxyethyl)thiamine diphosphate + Enzyme N6-(lipoyl)lysine <=> [Dihydrolipoyllysine-residue acetyltransferase] S-acetyldihydrolipoyllysine + Thiamin diphosphate (R03270, EC 1.2.4.1). Catalysed by pyruvate dehydrogenase E1 component subunit alpha: CTG9301_01260; pyruvate dehydrogenase E1 component subunit beta: CTG9301_01265.
(3) [Dihydrolipoyllysine-residue acetyltransferase] S-acetyldihydrolipoyllysine => Acetyl-CoA + Enzyme N6-(dihydrolipoyl)lysine. Acetyl-CoA + Enzyme N6-(dihydrolipoyl)lysine <=> CoA + [Dihydrolipoyllysine-residue acetyltransferase] S-acetyldihydrolipoyllysine (R02569, EC 2.3.1.12). Catalysed by pyruvate dehydrogenase E2 component (dihydrolipoyllysine-residue acetyltransferase): CTG9301_01270.
Alternative to steps 1-3: Pyruvate => Acetyl-CoA. Pyruvate + CoA + NAD+ <=> Acetyl-CoA + CO2 + NADH + H+ (R00209, EC 1.2.1.104). Catalysed by pyruvate dehydrogenase E1 component subunit alpha: CTG9301_01260; pyruvate dehydrogenase E1 component subunit beta: CTG9301_01265; dihydrolipoyl dehydrogenase: CTG9301_02935; pyruvate dehydrogenase E2 component (dihydrolipoyllysine-residue acetyltransferase): CTG9301_01270.
(4) Enzyme N6-(dihydrolipoyl)lysine <=> Enzyme N6-(lipoyl)lysine. Enzyme N6-(dihydrolipoyl)lysine + NAD+ <=> Enzyme N6-(lipoyl)lysine + NADH + H+ (R07618, EC 1.8.1.4). Catalysed by dihydrolipoyl dehydrogenase: CTG9301_02935.

## Reaction sequence 2 (genes listed for only part of it)
(1) Octanoyl-[acp] => [Lipoyl-carrier protein E2]-N6-octanoyl-L-lysine. Reaction R12427. No gene is listed for this step.
(2) [Lipoyl-carrier protein E2]-N6-octanoyl-L-lysine => Enzyme N6-(dihydrolipoyl)lysine. [Lipoyl-carrier protein E2]-N6-octanoyl-L-lysine + [Fe-S] cluster scaffold protein carrying a [4Fe-4S]2+ cluster + 2 S-Adenosyl-L-methionine + 2 Reduced [2Fe-2S] ferredoxin + 8 H+ <=> Enzyme N6-(dihydrolipoyl)lysine + [Fe-S] cluster scaffold protein + 2 Hydrogen sulfide + 4 Fe2+ + 2 L-Methionine + 2 5'-Deoxyadenosine + 2 Oxidized [2Fe-2S] ferredoxin (R12423, EC 2.8.1.8). Catalysed by lipoyl synthase: CTG9301_02940.
(3) From the substrate of step 1: Octanoyl-[acp] => [Glycine cleavage system H]-N6-octanoyl-L-lysine. Reaction R12428. No gene is listed for this step.
(4) [Glycine cleavage system H]-N6-octanoyl-L-lysine => Dihydrolipoylprotein. [Glycine cleavage system H]-N6-octanoyl-L-lysine + [Fe-S] cluster scaffold protein carrying a [4Fe-4S]2+ cluster + 2 S-Adenosyl-L-methionine + 2 Reduced [2Fe-2S] ferredoxin + 8 H+ <=> Dihydrolipoylprotein + [Fe-S] cluster scaffold protein + 2 Hydrogen sulfide + 4 Fe2+ + 2 L-Methionine + 2 5'-Deoxyadenosine + 2 Oxidized [2Fe-2S] ferredoxin (R12424, EC 2.8.1.8). Catalysed by lipoyl synthase: CTG9301_02940.

## Further reactions
Dihydrolipoylprotein <=> Lipoylprotein. Dihydrolipoylprotein + NAD+ <=> Lipoylprotein + NADH + H+ (R03815, EC 1.8.1.4). Catalysed by dihydrolipoyl dehydrogenase: CTG9301_02935.
2-Oxoglutarate + Thiamin diphosphate => 3-Carboxy-1-hydroxypropyl-ThPP. 2-Oxoglutarate + Thiamin diphosphate <=> 3-Carboxy-1-hydroxypropyl-ThPP + CO2 (R00621, EC 1.2.4.2). Catalysed by 2-oxoglutarate dehydrogenase E1 component: sucA (CTG9301_00285).
3-Carboxy-1-hydroxypropyl-ThPP + Enzyme N6-(lipoyl)lysine <=> [Dihydrolipoyllysine-residue succinyltransferase] S-succinyldihydrolipoyllysine + Thiamin diphosphate (R03316, EC 1.2.4.2). Catalysed by 2-oxoglutarate dehydrogenase E1 component: sucA.
Links Thiamin diphosphate + 3-Methyl-2-oxobutanoic acid and 2-Methyl-1-hydroxypropyl-ThPP. 3-Methyl-2-oxobutanoic acid + Thiamin diphosphate <=> 2-Methyl-1-hydroxypropyl-ThPP + CO2 (R07599, EC 1.2.4.4). Catalysed by 2-oxoisovalerate dehydrogenase E1 component: CTG9301_01750.
Links 2-Methyl-1-hydroxypropyl-ThPP + Enzyme N6-(lipoyl)lysine and Thiamin diphosphate + [Dihydrolipoyllysine-residue (2-methylpropanoyl)transferase] S-(2-methylpropanoyl)dihydrolipoyllysine. 2-Methyl-1-hydroxypropyl-ThPP + Enzyme N6-(lipoyl)lysine <=> [Dihydrolipoyllysine-residue (2-methylpropanoyl)transferase] S-(2-methylpropanoyl)dihydrolipoyllysine + Thiamin diphosphate (R07600, EC 1.2.4.4). Catalysed by 2-oxoisovalerate dehydrogenase E1 component: CTG9301_01750.
Links Thiamin diphosphate + 4-Methyl-2-oxopentanoate and 3-Methyl-1-hydroxybutyl-ThPP. 4-Methyl-2-oxopentanoate + Thiamin diphosphate <=> 3-Methyl-1-hydroxybutyl-ThPP + CO2 (R07601, EC 1.2.4.4). Catalysed by 2-oxoisovalerate dehydrogenase E1 component: CTG9301_01750.
Links 3-Methyl-1-hydroxybutyl-ThPP + Enzyme N6-(lipoyl)lysine and Thiamin diphosphate + [Dihydrolipoyllysine-residue (2-methylpropanoyl)transferase] S-(3-methylbutanoyl)dihydrolipoyllysine. 3-Methyl-1-hydroxybutyl-ThPP + Enzyme N6-(lipoyl)lysine <=> [Dihydrolipoyllysine-residue (2-methylpropanoyl)transferase] S-(3-methylbutanoyl)dihydrolipoyllysine + Thiamin diphosphate (R07602, EC 1.2.4.4). Catalysed by 2-oxoisovalerate dehydrogenase E1 component: CTG9301_01750.
Links Thiamin diphosphate + (S)-3-Methyl-2-oxopentanoic acid and 2-Methyl-1-hydroxybutyl-ThPP. (S)-3-Methyl-2-oxopentanoic acid + Thiamin diphosphate <=> 2-Methyl-1-hydroxybutyl-ThPP + CO2 (R07603, EC 1.2.4.4). Catalysed by 2-oxoisovalerate dehydrogenase E1 component: CTG9301_01750.
Links 2-Methyl-1-hydroxybutyl-ThPP + Enzyme N6-(lipoyl)lysine and Thiamin diphosphate + [Dihydrolipoyllysine-residue (2-methylpropanoyl)transferase] S-(2-methylbutanoyl)dihydrolipoyllysine. 2-Methyl-1-hydroxybutyl-ThPP + Enzyme N6-(lipoyl)lysine <=> [Dihydrolipoyllysine-residue (2-methylpropanoyl)transferase] S-(2-methylbutanoyl)dihydrolipoyllysine + Thiamin diphosphate (R07604, EC 1.2.4.4). Catalysed by 2-oxoisovalerate dehydrogenase E1 component: CTG9301_01750.
[Dihydrolipoyllysine-residue succinyltransferase] S-glutaryldihydrolipoyllysine => Enzyme N6-(dihydrolipoyl)lysine + Glutaryl-CoA. Glutaryl-CoA + Enzyme N6-(dihydrolipoyl)lysine <=> CoA + [Dihydrolipoyllysine-residue succinyltransferase] S-glutaryldihydrolipoyllysine (R02571, EC 2.3.1.61). Catalysed by 2-oxoglutarate dehydrogenase E2 component (dihydrolipoamide succinyltransferase): CTG9301_02070, CTG9301_00290.
[Dihydrolipoyllysine-residue succinyltransferase] S-succinyldihydrolipoyllysine => Succinyl-CoA + Enzyme N6-(dihydrolipoyl)lysine. Succinyl-CoA + Enzyme N6-(dihydrolipoyl)lysine <=> CoA + [Dihydrolipoyllysine-residue succinyltransferase] S-succinyldihydrolipoyllysine (R02570, EC 2.3.1.61). Catalysed by 2-oxoglutarate dehydrogenase E2 component (dihydrolipoamide succinyltransferase): CTG9301_02070, CTG9301_00290.
(R)-Lipoate => Lipoyl-AMP. ATP + (R)-Lipoate <=> Diphosphate + Lipoyl-AMP (R07770, EC 6.3.1.20). Catalysed by lipoate---protein ligase: CTG9301_01460, CTG9301_02635.
Octanoic acid => [Lipoyl-carrier protein E2]-N6-octanoyl-L-lysine. ATP + Octanoic acid + Lipoyl-carrier protein E2 <=> [Lipoyl-carrier protein E2]-N6-octanoyl-L-lysine + AMP + Diphosphate (R12429, EC 6.3.1.20). Catalysed by lipoate---protein ligase: CTG9301_01460, CTG9301_02635.
(R)-Lipoate => Lipoylprotein. ATP + (R)-Lipoate + Glycine cleavage system H <=> Lipoylprotein + AMP + Diphosphate (R12433, EC 6.3.1.20). Catalysed by lipoate---protein ligase: CTG9301_01460, CTG9301_02635.
Dihydrolipoate => Dihydrolipoyl-AMP. ATP + Dihydrolipoate <=> Dihydrolipoyl-AMP + Diphosphate (R12434). Catalysed by lipoate---protein ligase: CTG9301_01460, CTG9301_02635.
(R)-Lipoate => Enzyme N6-(lipoyl)lysine. ATP + (R)-Lipoate + Lipoyl-carrier protein E2 <=> Enzyme N6-(lipoyl)lysine + AMP + Diphosphate (R12449, EC 6.3.1.20). Catalysed by lipoate---protein ligase: CTG9301_01460, CTG9301_02635.

## Other genes on the map
CTG9301_01445: glycine cleavage system protein H [K02437]

The pathway described above: Lipoic acid metabolism - Chlamydia trachomatis G/9301
KEGG pathway ctv00785
Class: Metabolism > Metabolism of cofactors and vitamins

## Modules complete in this genome
Pyruvate oxidation, pyruvate => acetyl-CoA (M00307)
